A KEGG organism pathway
Organism: Mycolicibacterium chitae (Prokaryotes > Bacteria > Actinomycetota > Mycolicibacterium) (part 1 of 3)
Derived from the reference map by orthology, which does not show that the pathway is active here.

## Reaction sequence 1
1) CO2 + D-Ribulose 1,5-bisphosphate <=> 3-Phospho-D-glycerate. D-Ribulose 1,5-bisphosphate + CO2 + H2O <=> 2 3-Phospho-D-glycerate (R00024, EC 4.1.1.39). Catalysed by ribulose-bisphosphate carboxylase large chain: cbbL (MCHIJ_47230); ribulose-bisphosphate carboxylase small chain: MCHIJ_47220.
2) 3-Phospho-D-glycerate <=> 3-Phospho-D-glyceroyl phosphate. ATP + 3-Phospho-D-glycerate <=> ADP + 3-Phospho-D-glyceroyl phosphate (R01512, EC 2.7.2.3). Catalysed by phosphoglycerate kinase: pgk (MCHIJ_41530).
3) 3-Phospho-D-glyceroyl phosphate <=> D-Glyceraldehyde 3-phosphate. D-Glyceraldehyde 3-phosphate + Orthophosphate + NAD+ <=> 3-Phospho-D-glyceroyl phosphate + NADH + H+ (R01061, EC 1.2.1.12). Catalysed by glyceraldehyde 3-phosphate dehydrogenase (phosphorylating): gapA (MCHIJ_41540).
4) D-Glyceraldehyde 3-phosphate <=> Glycerone phosphate (R01015, EC 5.3.1.1). Catalysed by triosephosphate isomerase (TIM): tpiA (MCHIJ_41520).
5) D-Glyceraldehyde 3-phosphate + Glycerone phosphate <=> D-Fructose 1,6-bisphosphate. D-Fructose 1,6-bisphosphate <=> Glycerone phosphate + D-Glyceraldehyde 3-phosphate (R01068, EC 4.1.2.13). Catalysed by fructose-bisphosphate aldolase, class I: fbaB (MCHIJ_47240); fructose-bisphosphate aldolase, class II: MCHIJ_05180.
6) D-Fructose 1,6-bisphosphate <=> D-Fructose 6-phosphate. D-Fructose 1,6-bisphosphate + H2O <=> D-Fructose 6-phosphate + Orthophosphate (R00762, EC 3.1.3.11). Catalysed by fructose-1,6-bisphosphatase I / sedoheptulose-1,7-bisphosphatase: fbp (MCHIJ_46860); fructose-1,6-bisphosphatase II: glpX (MCHIJ_25350).
7) D-Fructose 6-phosphate + D-Glyceraldehyde 3-phosphate <=> D-Erythrose 4-phosphate + D-Xylulose 5-phosphate (R01067, EC 2.2.1.1). Catalysed by transketolase: tkt_1 (MCHIJ_41370), tkt_2 (MCHIJ_47280).
8) D-Erythrose 4-phosphate + Glycerone phosphate <=> Sedoheptulose 1,7-bisphosphate. Sedoheptulose 1,7-bisphosphate <=> Glycerone phosphate + D-Erythrose 4-phosphate (R01829, EC 4.1.2.13). Catalysed by fructose-bisphosphate aldolase, class I: fbaB; fructose-bisphosphate aldolase, class II: MCHIJ_05180.
9) From the product of step 7: D-Erythrose 4-phosphate + D-Fructose 6-phosphate <=> Sedoheptulose 7-phosphate + D-Glyceraldehyde 3-phosphate. Sedoheptulose 7-phosphate + D-Glyceraldehyde 3-phosphate <=> D-Erythrose 4-phosphate + D-Fructose 6-phosphate (R08575, EC 2.2.1.2). Catalysed by transaldolase: tal (MCHIJ_41380).
10) From the product of step 8: Sedoheptulose 1,7-bisphosphate <=> Sedoheptulose 7-phosphate. Sedoheptulose 1,7-bisphosphate + H2O <=> Sedoheptulose 7-phosphate + Orthophosphate (R01845, EC 3.1.3.11, 3.1.3.37). Catalysed by fructose-1,6-bisphosphatase I / sedoheptulose-1,7-bisphosphatase: fbp.
11) Sedoheptulose 7-phosphate + D-Glyceraldehyde 3-phosphate <=> D-Ribose 5-phosphate + D-Xylulose 5-phosphate (R01641, EC 2.2.1.1). Catalysed by transketolase: tkt_1, tkt_2.
12) D-Ribose 5-phosphate <=> D-Ribulose 5-phosphate (R01056, EC 5.3.1.6). Catalysed by ribose 5-phosphate isomerase B: MCHIJ_30640.
13) From the product of step 11: D-Xylulose 5-phosphate <=> D-Ribulose 5-phosphate. D-Ribulose 5-phosphate <=> D-Xylulose 5-phosphate (R01529, EC 5.1.3.1). Catalysed by ribulose-phosphate 3-epimerase: rpe_1 (MCHIJ_41690), rpe_2 (MCHIJ_47270).
14) D-Ribulose 5-phosphate <=> D-Ribulose 1,5-bisphosphate. ATP + D-Ribulose 5-phosphate <=> ADP + D-Ribulose 1,5-bisphosphate (R01523, EC 2.7.1.19). Catalysed by phosphoribulokinase: prk (MCHIJ_47290).

## Reaction sequence 2
1) beta-D-Glucose 6-phosphate <=> D-Glucono-1,5-lactone 6-phosphate. beta-D-Glucose 6-phosphate + NADP+ <=> D-Glucono-1,5-lactone 6-phosphate + NADPH + H+ (R02736, EC 1.1.1.363, 1.1.1.49). Catalysed by glucose-6-phosphate 1-dehydrogenase: zwf (MCHIJ_41390). Alternatively: beta-D-Glucose 6-phosphate + NAD+ <=> D-Glucono-1,5-lactone 6-phosphate + NADH + H+ (R10907, EC 1.1.1.363). Catalysed by glucose-6-phosphate 1-dehydrogenase: zwf.
2) D-Glucono-1,5-lactone 6-phosphate <=> 6-Phospho-D-gluconate. D-Glucono-1,5-lactone 6-phosphate + H2O <=> 6-Phospho-D-gluconate (R02035, EC 3.1.1.31). Catalysed by 6-phosphogluconolactonase: pgl (MCHIJ_41410).
3) 6-Phospho-D-gluconate <=> D-Ribulose 5-phosphate. 6-Phospho-D-gluconate + NADP+ <=> D-Ribulose 5-phosphate + CO2 + NADPH + H+ (R01528, EC 1.1.1.44). Catalysed by 6-phosphogluconate dehydrogenase: gnD (MCHIJ_15220), MCHIJ_36520, gnd (MCHIJ_37690). Alternatively: 6-Phospho-D-gluconate + NAD+ <=> D-Ribulose 5-phosphate + CO2 + NADH + H+ (R10221, EC 1.1.1.343). Catalysed by 6-phosphogluconate dehydrogenase: gnD, MCHIJ_36520, gnd.
4) D-Ribulose 5-phosphate <=> D-Xylulose 5-phosphate. Reaction R01529 (rpe_1, rpe_2), as in step 13 of reaction sequence 1.
5) From the product of step 3: D-Ribulose 5-phosphate <=> D-Ribose 5-phosphate. Reaction R01056 (MCHIJ_30640), as in step 12 of reaction sequence 1.
6) D-Ribose 5-phosphate + D-Xylulose 5-phosphate <=> Sedoheptulose 7-phosphate + D-Glyceraldehyde 3-phosphate. Reaction R01641 (tkt_1, tkt_2), as in step 11 of reaction sequence 1.
7) Sedoheptulose 7-phosphate + D-Glyceraldehyde 3-phosphate <=> D-Erythrose 4-phosphate + D-Fructose 6-phosphate. Reaction R08575 (tal), as in step 9 of reaction sequence 1.
8) D-Erythrose 4-phosphate + D-Xylulose 5-phosphate <=> D-Fructose 6-phosphate + D-Glyceraldehyde 3-phosphate. Reaction R01067 (tkt_1, tkt_2), as in step 7 of reaction sequence 1.
9) D-Fructose 6-phosphate <=> alpha-D-Glucose 6-phosphate. alpha-D-Glucose 6-phosphate <=> D-Fructose 6-phosphate (R13199, EC 5.3.1.9). Catalysed by glucose-6-phosphate isomerase: pgi_1 (MCHIJ_23340), pgi_2 (MCHIJ_36420).
10) alpha-D-Glucose 6-phosphate <=> beta-D-Glucose 6-phosphate (R02739, EC 5.3.1.9). Catalysed by glucose-6-phosphate isomerase: pgi_1, pgi_2.

## Reaction sequence 3 (genes listed for only part of it)
1) trans-Cinnamate <=> cis-3-(3-Carboxyethenyl)-3,5-cyclohexadiene-1,2-diol. trans-Cinnamate + Oxygen + NADH + H+ <=> cis-3-(3-Carboxyethenyl)-3,5-cyclohexadiene-1,2-diol + NAD+ (R06783, EC 1.14.12.19). Catalysed by 3-phenylpropionate/trans-cinnamate dioxygenase ferredoxin reductase component: MCHIJ_36620, MCHIJ_37920.
2) cis-3-(3-Carboxyethenyl)-3,5-cyclohexadiene-1,2-diol <=> trans-2,3-Dihydroxycinnamate. Reaction R06785. No gene is listed for this step.
3) From the substrate of step 1: trans-Cinnamate => trans-3-Hydroxycinnamate. Reaction R06781. No gene is listed for this step.
4) trans-3-Hydroxycinnamate <=> trans-2,3-Dihydroxycinnamate. trans-3-Hydroxycinnamate + Oxygen + NADH + H+ <=> trans-2,3-Dihydroxycinnamate + H2O + NAD+ (R06787, EC 1.14.13.127). Catalysed by 3-(3-hydroxy-phenyl)propionate hydroxylase: mhpA_1 (MCHIJ_29330), mhpA_2 (MCHIJ_29940).
5) trans-2,3-Dihydroxycinnamate <=> 2-Hydroxy-6-ketononatrienedioate. trans-2,3-Dihydroxycinnamate + Oxygen <=> 2-Hydroxy-6-ketononatrienedioate (R06788, EC 1.13.11.16). Catalysed by 2,3-dihydroxyphenylpropionate 1,2-dioxygenase: mhpB (MCHIJ_29340).
6) 2-Hydroxy-6-ketononatrienedioate <=> 2-Hydroxy-2,4-pentadienoate. 2-Hydroxy-6-ketononatrienedioate + H2O <=> 2-Hydroxy-2,4-pentadienoate + Fumarate (R06789, EC 3.7.1.14). Catalysed by 2-hydroxy-6-oxonona-2,4-dienedioate hydrolase: MCHIJ_29320.
7) 2-Hydroxy-2,4-pentadienoate <=> 4-Hydroxy-2-oxopentanoate. 2-Hydroxy-2,4-pentadienoate + H2O <=> 4-Hydroxy-2-oxopentanoate (R02601, EC 4.2.1.80). Catalysed by 2-keto-4-pentenoate hydratase: MCHIJ_19780.
8) 4-Hydroxy-2-oxopentanoate <=> Acetaldehyde. Acetaldehyde + Pyruvate <=> 4-Hydroxy-2-oxopentanoate (R00750, EC 4.1.3.39). Catalysed by 4-hydroxy 2-oxovalerate aldolase: bphI-2 (MCHIJ_19800).
9) Acetaldehyde <=> Acetyl-CoA. Acetaldehyde + CoA + NAD+ <=> Acetyl-CoA + NADH + H+ (R00228, EC 1.2.1.10). Catalysed by acetaldehyde dehydrogenase / alcohol dehydrogenase: MCHIJ_23130; acetaldehyde dehydrogenase: MCHIJ_19790.

## Reaction sequence 4 (genes listed for only part of it)
1) Oxaloacetate + Propanoyl-CoA <=> 2-Methylcitrate. 2-Methylcitrate + CoA <=> Propanoyl-CoA + Oxaloacetate + H2O (R00931, EC 2.3.3.5). Catalysed by 2-methylcitrate synthase: gltA1 (MCHIJ_45240).
2) 2-Methylcitrate <=> 2-Methyl-trans-aconitate. Reaction R11263. No gene is listed for this step.
3) 2-Methyl-trans-aconitate <=> (Z)-But-2-ene-1,2,3-tricarboxylate. Reaction R11264. No gene is listed for this step.
Alternative to steps 2-3: 2-Methylcitrate <=> (Z)-But-2-ene-1,2,3-tricarboxylate. 2-Methylcitrate <=> (Z)-But-2-ene-1,2,3-tricarboxylate + H2O (R04424, EC 4.2.1.79). Catalysed by 2-methylcitrate dehydratase: MCHIJ_45260.
4) (Z)-But-2-ene-1,2,3-tricarboxylate <=> (2S,3R)-3-Hydroxybutane-1,2,3-tricarboxylate. (2S,3R)-3-Hydroxybutane-1,2,3-tricarboxylate <=> (Z)-But-2-ene-1,2,3-tricarboxylate + H2O (R04425, EC 4.2.1.99). Catalysed by aconitate hydratase A / 2-methylisocitrate dehydratase: acnA (MCHIJ_41100).
5) (2S,3R)-3-Hydroxybutane-1,2,3-tricarboxylate <=> Succinate. (2S,3R)-3-Hydroxybutane-1,2,3-tricarboxylate <=> Pyruvate + Succinate (R00409, EC 4.1.3.30). Catalysed by isocitrate/methylisocitrate lyase: aceA_1 (MCHIJ_03670), aceA_2 (MCHIJ_37130); methylisocitrate lyase: prpB (MCHIJ_45250).
6) Succinate <=> Fumarate. Quinone + Succinate <=> Hydroquinone + Fumarate (R02164, EC 1.3.5.1). Catalysed by succinate dehydrogenase flavoprotein subunit: sdhA_1 (MCHIJ_06780), sdhA_2 (MCHIJ_51410); succinate dehydrogenase iron-sulfur subunit: MCHIJ_06790, sdhB (MCHIJ_51420); succinate dehydrogenase cytochrome b subunit: sdhC (MCHIJ_51390); succinate dehydrogenase membrane anchor subunit: MCHIJ_51400.
7) Fumarate <=> (S)-Malate. (S)-Malate <=> Fumarate + H2O (R01082, EC 4.2.1.2). Catalysed by fumarate hydratase, class II: fumC (MCHIJ_25340).
8) (S)-Malate <=> Oxaloacetate. (S)-Malate + NAD+ <=> Oxaloacetate + NADH + H+ (R00342, EC 1.1.1.37). Catalysed by malate dehydrogenase: mdh (MCHIJ_50430). Alternatively: (S)-Malate + Quinone <=> Oxaloacetate + Hydroquinone (R00361, EC 1.1.5.4). Catalysed by malate dehydrogenase (quinone): mqo (MCHIJ_44860).

## Reaction sequence 5
1) L-Aspartate <=> 4-Phospho-L-aspartate. ATP + L-Aspartate <=> ADP + 4-Phospho-L-aspartate (R00480, EC 2.7.2.4). Catalysed by aspartate kinase: ask (MCHIJ_17760).
2) 4-Phospho-L-aspartate <=> L-Aspartate 4-semialdehyde. L-Aspartate 4-semialdehyde + Orthophosphate + NADP+ <=> 4-Phospho-L-aspartate + NADPH + H+ (R02291, EC 1.2.1.11). Catalysed by aspartate-semialdehyde dehydrogenase: asd (MCHIJ_17770).
3) L-Aspartate 4-semialdehyde <=> L-2,4-Diaminobutanoate. L-Glutamate + L-Aspartate 4-semialdehyde <=> 2-Oxoglutarate + L-2,4-Diaminobutanoate (R06977, EC 2.6.1.76). Catalysed by diaminobutyrate-2-oxoglutarate transaminase: ectB (MCHIJ_24900).
4) L-2,4-Diaminobutanoate <=> N(gamma)-Acetyldiaminobutyrate. L-2,4-Diaminobutanoate + Acetyl-CoA <=> N(gamma)-Acetyldiaminobutyrate + CoA (R06978, EC 2.3.1.178). Catalysed by L-2,4-diaminobutyric acid acetyltransferase: ectA (MCHIJ_24890).
5) N(gamma)-Acetyldiaminobutyrate <=> Ectoine. N(gamma)-Acetyldiaminobutyrate <=> H2O + Ectoine (R06979, EC 4.2.1.108). Catalysed by L-ectoine synthase: ectC (MCHIJ_24910).

## Reaction sequence 6
1) Sulfate <=> Adenylyl sulfate. ATP + Sulfate <=> Diphosphate + Adenylyl sulfate (R00529, EC 2.7.7.4). Catalysed by bifunctional enzyme CysN/CysC: cysNC (MCHIJ_27500); sulfate adenylyltransferase subunit 2: cysD (MCHIJ_27490).
2) Adenylyl sulfate <=> 3'-Phosphoadenylyl sulfate. ATP + Adenylyl sulfate <=> ADP + 3'-Phosphoadenylyl sulfate (R00509, EC 2.7.1.25). Catalysed by bifunctional enzyme CysN/CysC: cysNC.
3) 3'-Phosphoadenylyl sulfate <=> Sulfite. Thioredoxin + 3'-Phosphoadenylyl sulfate <=> Thioredoxin disulfide + Sulfite + Adenosine 3',5'-bisphosphate (R02021, EC 1.8.4.8). Catalysed by phosphoadenosine phosphosulfate reductase: cysH (MCHIJ_31500).
4) Sulfite <=> Hydrogen sulfide. Hydrogen sulfide + 3 NADP+ + 3 H2O <=> Sulfite + 3 NADPH + 3 H+ (R00858, EC 1.8.1.2). Catalysed by sulfite reductase (NADPH) flavoprotein alpha-component: MCHIJ_34850, MCHIJ_45430. Alternatively: Hydrogen sulfide + 6 Oxidized ferredoxin + 3 H2O <=> Sulfite + 6 Reduced ferredoxin + 6 H+ (R00859, EC 1.8.7.1). Catalysed by sulfite reductase (ferredoxin): MCHIJ_31510.

## Reaction sequence 7
1) Nitrate <=> Nitrite. Nitrite + Acceptor + H2O <=> Nitrate + Reduced acceptor (R00798, EC 1.7.99.-). Catalysed by nitrate reductase / nitrite oxidoreductase, alpha subunit: MCHIJ_26200; nitrate reductase / nitrite oxidoreductase, beta subunit: narH (MCHIJ_26210); nitrate reductase gamma subunit: narI (MCHIJ_26230). Alternatively: Nitrate + Hydroquinone <=> Nitrite + Quinone + H2O (R09497, EC 1.7.5.1). Catalysed by nitrate reductase / nitrite oxidoreductase, alpha subunit: MCHIJ_26200; nitrate reductase / nitrite oxidoreductase, beta subunit: narH; nitrate reductase gamma subunit: narI.
2) Nitrite <=> Ammonia. Ammonia + 3 NAD+ + 2 H2O <=> Nitrite + 3 NADH + 3 H+ (R00787, EC 1.7.1.15). Catalysed by nitrite reductase (NADH) large subunit: nirB (MCHIJ_06730); nitrite reductase (NADH) small subunit: nirD (MCHIJ_06720).

## Reaction sequence 8
1) Acetyl-CoA <=> Acetyl phosphate. Acetyl-CoA + Orthophosphate <=> CoA + Acetyl phosphate (R00230, EC 2.3.1.8). Catalysed by phosphate acetyltransferase: pta (MCHIJ_04780).
2) Acetyl phosphate <=> Acetate. ATP + Acetate <=> ADP + Acetyl phosphate (R00315, EC 2.7.2.1). Catalysed by acetate kinase: ackA (MCHIJ_04770).

## Reaction sequence 9 (genes listed for only part of it)
1) Acetyl-CoA <=> Pyruvate. 2 Reduced ferredoxin + Acetyl-CoA + CO2 + 2 H+ <=> 2 Oxidized ferredoxin + Pyruvate + CoA (R01196, EC 1.2.7.11). Catalysed by 2-oxoglutarate/2-oxoacid ferredoxin oxidoreductase subunit alpha: MCHIJ_30960; 2-oxoglutarate/2-oxoacid ferredoxin oxidoreductase subunit beta: MCHIJ_30970.
2) Pyruvate <=> Phosphoenolpyruvate. ATP + Pyruvate + Orthophosphate <=> AMP + Phosphoenolpyruvate + Diphosphate (R00206, EC 2.7.9.1). Catalysed by pyruvate, orthophosphate dikinase: ppdK (MCHIJ_49190).
3) Phosphoenolpyruvate <=> Oxaloacetate. Orthophosphate + Oxaloacetate <=> H2O + Phosphoenolpyruvate + CO2 (R00345, EC 4.1.1.31). Catalysed by phosphoenolpyruvate carboxylase: ppc (MCHIJ_41490).
Alternative to steps 2-3: Pyruvate <=> Oxaloacetate. ATP + Pyruvate + HCO3- <=> ADP + Orthophosphate + Oxaloacetate (R00344, EC 6.4.1.1). Catalysed by pyruvate carboxylase: pyc (MCHIJ_45640).
4) Oxaloacetate <=> (S)-Malate. Reaction R00342 (mdh), as in step 8 of reaction sequence 4.
5) (S)-Malate <=> Fumarate. Reaction R01082 (fumC), as in step 7 of reaction sequence 4.
6) Fumarate <=> Succinate. Reaction R02164 (sdhA_1, sdhA_2, MCHIJ_06790, sdhB, sdhC, MCHIJ_51400), as in step 6 of reaction sequence 4.
7) Succinate <=> Succinyl-CoA. ATP + Succinate + CoA <=> ADP + Orthophosphate + Succinyl-CoA (R00405, EC 6.2.1.5). Catalysed by succinyl-CoA synthetase alpha subunit: sucD (MCHIJ_23410); succinyl-CoA synthetase beta subunit: sucC (MCHIJ_23400).
8) Succinyl-CoA <=> 2-Oxoglutarate. 2 Reduced ferredoxin + Succinyl-CoA + CO2 + 2 H+ <=> 2 Oxidized ferredoxin + 2-Oxoglutarate + CoA (R01197, EC 1.2.7.11, 1.2.7.3). Catalysed by 2-oxoglutarate/2-oxoacid ferredoxin oxidoreductase subunit alpha: MCHIJ_30960; 2-oxoglutarate/2-oxoacid ferredoxin oxidoreductase subunit beta: MCHIJ_30970.
9) 2-Oxoglutarate <=> Isocitrate. Isocitrate + NADP+ <=> 2-Oxoglutarate + CO2 + NADPH + H+ (R00267, EC 1.1.1.42). Catalysed by isocitrate dehydrogenase: MCHIJ_37090.
10) Isocitrate <=> cis-Aconitate. Isocitrate <=> cis-Aconitate + H2O (R01900, EC 4.2.1.3). Catalysed by aconitate hydratase: acnA.
11) cis-Aconitate <=> Citrate. Citrate <=> cis-Aconitate + H2O (R01325, EC 4.2.1.3). Catalysed by aconitate hydratase: acnA.
12) Citrate <=> (3S)-Citryl-CoA. Reaction R01322. No gene is listed for this step.
13) (3S)-Citryl-CoA <=> Oxaloacetate + Acetyl-CoA. Reaction R00354. No gene is listed for this step.

## Reaction sequence 10
1) 5-Amino-6-(1-D-ribitylamino)uracil <=> 5-Amino-5-(4-hydroxybenzyl)-6-(D-ribitylimino)-5,6-dihydrouracil. 5-Amino-6-(1-D-ribitylamino)uracil + L-Tyrosine + S-Adenosyl-L-methionine <=> 5-Amino-5-(4-hydroxybenzyl)-6-(D-ribitylimino)-5,6-dihydrouracil + Iminoglycine + L-Methionine + 5'-Deoxyadenosine (R12161, EC 2.5.1.147). Catalysed by FO synthase: fbiC (MCHIJ_26390).
2) 5-Amino-5-(4-hydroxybenzyl)-6-(D-ribitylimino)-5,6-dihydrouracil <=> 7,8-Didemethyl-8-hydroxy-5-deazariboflavin. 5-Amino-5-(4-hydroxybenzyl)-6-(D-ribitylimino)-5,6-dihydrouracil + S-Adenosyl-L-methionine <=> 7,8-Didemethyl-8-hydroxy-5-deazariboflavin + Ammonia + L-Methionine + 5'-Deoxyadenosine (R12162, EC 4.3.1.32). Catalysed by FO synthase: fbiC.
3) New starting compound: (2S)-2-Phospholactate <=> (2S)-Lactyl-2-diphospho-5'-guanosine. (2S)-2-Phospholactate + GTP <=> (2S)-Lactyl-2-diphospho-5'-guanosine + Diphosphate (R09397, EC 2.7.7.68). Catalysed by 2-phospho-L-lactate/phosphoenolpyruvate guanylyltransferase: cofC (MCHIJ_45840).
4) (2S)-Lactyl-2-diphospho-5'-guanosine + 7,8-Didemethyl-8-hydroxy-5-deazariboflavin <=> Coenzyme F420-0. 7,8-Didemethyl-8-hydroxy-5-deazariboflavin + (2S)-Lactyl-2-diphospho-5'-guanosine <=> Coenzyme F420-0 + GMP (R09398, EC 2.7.8.28). Catalysed by LPPG:FO 2-phospho-L-lactate transferase: cofD (MCHIJ_50200).
5) Coenzyme F420-0 <=> Coenzyme F420-1. Coenzyme F420-0 + GTP + L-Glutamate <=> Coenzyme F420-1 + GDP + Orthophosphate (R09399, EC 6.3.2.31). Catalysed by dehydro coenzyme F420 reductase / coenzyme F420-0:L-glutamate ligase / coenzyme F420-1:gamma-L-glutamate ligase: fbiB (MCHIJ_50210).
6) Coenzyme F420-1 <=> Coenzyme F420. Coenzyme F420-1 + GTP + L-Glutamate <=> Coenzyme F420 + GDP + Orthophosphate (R09400, EC 6.3.2.34). Catalysed by dehydro coenzyme F420 reductase / coenzyme F420-0:L-glutamate ligase / coenzyme F420-1:gamma-L-glutamate ligase: fbiB.

## Reaction sequence 11 (genes listed for only part of it)
1) Phenylacetic acid <=> Phenylacetyl-CoA. ATP + Phenylacetic acid + CoA <=> AMP + Diphosphate + Phenylacetyl-CoA (R02539, EC 6.2.1.30). Catalysed by phenylacetate-CoA ligase: paaK (MCHIJ_36440).
2) Phenylacetyl-CoA <=> 2-(1,2-Epoxy-1,2-dihydrophenyl)acetyl-CoA. Reaction R09838. No gene is listed for this step.
3) 2-(1,2-Epoxy-1,2-dihydrophenyl)acetyl-CoA <=> 2-Oxepin-2(3H)-ylideneacetyl-CoA (R09837, EC 5.3.3.18). Catalysed by 2-(1,2-epoxy-1,2-dihydrophenyl)acetyl-CoA isomerase: MCHIJ_11350, MCHIJ_20980, MCHIJ_33900.
4) 2-Oxepin-2(3H)-ylideneacetyl-CoA <=> 3-Oxo-5,6-dehydrosuberyl-CoA semialdehyde. Reaction R09836. No gene is listed for this step.
5) 3-Oxo-5,6-dehydrosuberyl-CoA semialdehyde <=> 3-Oxo-5,6-dehydrosuberyl-CoA. Reaction R09820. No gene is listed for this step.
6) 3-Oxo-5,6-dehydrosuberyl-CoA <=> 5-Carboxy-2-pentenoyl-CoA. 3-Oxo-5,6-dehydrosuberyl-CoA + CoA <=> 5-Carboxy-2-pentenoyl-CoA + Acetyl-CoA (R09839, EC 2.3.1.223). Catalysed by 2-(1,2-epoxy-1,2-dihydrophenyl)acetyl-CoA isomerase: MCHIJ_11350, MCHIJ_20980, MCHIJ_33900.
7) 5-Carboxy-2-pentenoyl-CoA <=> (3S)-3-Hydroxyadipyl-CoA. 5-Carboxy-2-pentenoyl-CoA + H2O <=> (3S)-3-Hydroxyadipyl-CoA (R06942, EC 4.2.1.17). Catalysed by enoyl-CoA hydratase: echA5 (MCHIJ_01390), echA3 (MCHIJ_01710), echA1 (MCHIJ_07150), MCHIJ_10480, MCHIJ_17010, MCHIJ_19620, MCHIJ_20150, MCHIJ_20370, MCHIJ_20990, MCHIJ_22830, echA7 (MCHIJ_23590), echA8 (MCHIJ_25060), MCHIJ_25070, MCHIJ_25910, MCHIJ_28560, MCHIJ_30330, MCHIJ_41140, MCHIJ_42380, MCHIJ_44620, echA17 (MCHIJ_46410), MCHIJ_48390; 3-hydroxyacyl-CoA dehydrogenase / enoyl-CoA hydratase / 3-hydroxybutyryl-CoA epimerase: MCHIJ_02140, MCHIJ_22220, MCHIJ_36510, MCHIJ_37010.
8) (3S)-3-Hydroxyadipyl-CoA <=> 3-Oxoadipyl-CoA. (3S)-3-Hydroxyadipyl-CoA + NAD+ <=> 3-Oxoadipyl-CoA + NADH + H+ (R06941, EC 1.1.1.157, 1.1.1.35). Catalysed by 3-hydroxyacyl-CoA dehydrogenase: MCHIJ_08190, MCHIJ_23550; 3-hydroxybutyryl-CoA dehydrogenase: fadB2 (MCHIJ_03660), paaH (MCHIJ_39470); 3-hydroxyacyl-CoA dehydrogenase / enoyl-CoA hydratase / 3-hydroxybutyryl-CoA epimerase: MCHIJ_02140, MCHIJ_22220, MCHIJ_36510, MCHIJ_37010.
9) 3-Oxoadipyl-CoA <=> Succinyl-CoA. Succinyl-CoA + Acetyl-CoA <=> CoA + 3-Oxoadipyl-CoA (R00829, EC 2.3.1.16). Catalysed by acetyl-CoA acyltransferase: MCHIJ_07070, ltp1_2 (MCHIJ_11430), MCHIJ_25850, MCHIJ_28890.

## Reaction sequence 12 (genes listed for only part of it)
1) Benzoate <=> (1R,6S)-1,6-Dihydroxycyclohexa-2,4-diene-1-carboxylate. Benzoate + NADH + H+ + Oxygen <=> (1R,6S)-1,6-Dihydroxycyclohexa-2,4-diene-1-carboxylate + NAD+ (R05621, EC 1.14.12.10). Catalysed by benzoate/toluate 1,2-dioxygenase subunit alpha: MCHIJ_49640; benzoate/toluate 1,2-dioxygenase subunit beta: MCHIJ_49650; benzoate/toluate 1,2-dioxygenase reductase component: MCHIJ_49660.
2) (1R,6S)-1,6-Dihydroxycyclohexa-2,4-diene-1-carboxylate <=> Catechol. Reaction R00813. No gene is listed for this step.
3) New starting compound: Toluate <=> cis-1,2-Dihydroxy-4-methylcyclohexa-3,5-diene-1-carboxylate. Toluate + Oxygen + NADH + H+ <=> cis-1,2-Dihydroxy-4-methylcyclohexa-3,5-diene-1-carboxylate + NAD+ (R05290, EC 1.14.12.-). Catalysed by benzoate/toluate 1,2-dioxygenase subunit alpha: MCHIJ_49640; benzoate/toluate 1,2-dioxygenase subunit beta: MCHIJ_49650; benzoate/toluate 1,2-dioxygenase reductase component: MCHIJ_49660.
4) cis-1,2-Dihydroxy-4-methylcyclohexa-3,5-diene-1-carboxylate <=> 4-Methylcatechol. Reaction R05292. No gene is listed for this step.
5) New starting compound: o-Toluate <=> 1,2-Dihydroxy-6-methylcyclohexa-3,5-dienecarboxylate. o-Toluate + Oxygen + NADH + H+ <=> 1,2-Dihydroxy-6-methylcyclohexa-3,5-dienecarboxylate + NAD+ (R05428, EC 1.14.12.-). Catalysed by benzoate/toluate 1,2-dioxygenase subunit alpha: MCHIJ_49640; benzoate/toluate 1,2-dioxygenase subunit beta: MCHIJ_49650; benzoate/toluate 1,2-dioxygenase reductase component: MCHIJ_49660.
6) 1,2-Dihydroxy-6-methylcyclohexa-3,5-dienecarboxylate <=> 2,3-Dihydroxytoluene. Reaction R05314. No gene is listed for this step.
7) New starting compound: m-Methylbenzoate <=> 1,6-Dihydroxy-5-methylcyclohexa-2,4-dienecarboxylate. m-Methylbenzoate + NADH + Oxygen + H+ <=> 1,6-Dihydroxy-5-methylcyclohexa-2,4-dienecarboxylate + NAD+ (R05665, EC 1.14.12.-). Catalysed by benzoate/toluate 1,2-dioxygenase subunit alpha: MCHIJ_49640; benzoate/toluate 1,2-dioxygenase subunit beta: MCHIJ_49650; benzoate/toluate 1,2-dioxygenase reductase component: MCHIJ_49660.
8) 1,6-Dihydroxy-5-methylcyclohexa-2,4-dienecarboxylate <=> 2,3-Dihydroxytoluene. Reaction R05309. No gene is listed for this step.

## Reaction sequence 13 (genes listed for only part of it)
1) Catechol <=> cis,cis-Muconate. Catechol + Oxygen <=> cis,cis-Muconate (R00817, EC 1.13.11.1). Catalysed by catechol 1,2-dioxygenase: catA_2 (MCHIJ_49610).
2) cis,cis-Muconate <=> (S)-5-Oxo-2,5-dihydrofuran-2-acetate. Reaction R06989. No gene is listed for this step.
3) (S)-5-Oxo-2,5-dihydrofuran-2-acetate <=> 2-Oxo-2,3-dihydrofuran-5-acetate (R06990, EC 5.3.3.4). Catalysed by muconolactone D-isomerase: MCHIJ_49600.
4) 2-Oxo-2,3-dihydrofuran-5-acetate <=> 3-Oxoadipate. 2-Oxo-2,3-dihydrofuran-5-acetate + H2O <=> 3-Oxoadipate (R02991, EC 3.1.1.24). Catalysed by 3-oxoadipate enol-lactonase: MCHIJ_22640, pcaD (MCHIJ_49710).

## Further reactions
Acetyl-CoA <=> Malonyl-CoA. ATP + Acetyl-CoA + HCO3- <=> ADP + Orthophosphate + Malonyl-CoA (R00742, EC 6.4.1.2). Catalysed by acetyl-CoA carboxylase biotin carboxyl carrier protein: MCHIJ_49770; acetyl-CoA/propionyl-CoA/long-chain acyl-CoA carboxylase, biotin carboxylase, biotin carboxyl carrier protein: MCHIJ_50410; acetyl-CoA/propionyl-CoA carboxylase carboxyl transferase subunit: MCHIJ_33620.
3-Hydroxypropionyl-CoA <=> Propenoyl-CoA. 3-Hydroxypropionyl-CoA <=> Propenoyl-CoA + H2O (R03045, EC 4.2.1.17). Catalysed by enoyl-CoA hydratase: echA5, echA3, echA1, MCHIJ_10480, MCHIJ_17010, MCHIJ_19620, MCHIJ_20150, MCHIJ_20370, MCHIJ_20990, MCHIJ_22830, echA7, echA8, MCHIJ_25070, MCHIJ_25910, MCHIJ_28560, MCHIJ_30330, MCHIJ_41140, MCHIJ_42380, MCHIJ_44620, echA17, MCHIJ_48390; 3-hydroxyacyl-CoA dehydrogenase / enoyl-CoA hydratase / 3-hydroxybutyryl-CoA epimerase: MCHIJ_02140, MCHIJ_22220, MCHIJ_36510, MCHIJ_37010.
Propanoyl-CoA <=> (S)-Methylmalonyl-CoA. ATP + Propanoyl-CoA + HCO3- <=> ADP + Orthophosphate + (S)-Methylmalonyl-CoA (R01859, EC 6.4.1.3). Catalysed by acetyl-CoA/propionyl-CoA/long-chain acyl-CoA carboxylase, biotin carboxylase, biotin carboxyl carrier protein: MCHIJ_50410; acetyl-CoA/propionyl-CoA carboxylase carboxyl transferase subunit: MCHIJ_33620.
(S)-Methylmalonyl-CoA <=> (R)-Methylmalonyl-CoA. (R)-Methylmalonyl-CoA <=> (S)-Methylmalonyl-CoA (R02765, EC 5.1.99.1). Catalysed by methylmalonyl-CoA/ethylmalonyl-CoA epimerase: mce (MCHIJ_28200).
(R)-Methylmalonyl-CoA <=> Succinyl-CoA (R00833, EC 5.4.99.2). Catalysed by methylmalonyl-CoA mutase: MCHIJ_40940, mutA (MCHIJ_40950); methylmalonyl-CoA mutase, N-terminal domain: MCHIJ_28480; methylmalonyl-CoA mutase, C-terminal domain: MCHIJ_28490.
Crotonoyl-CoA <=> (S)-3-Hydroxybutanoyl-CoA. (S)-3-Hydroxybutanoyl-CoA <=> Crotonoyl-CoA + H2O (R03026, EC 4.2.1.17). Catalysed by enoyl-CoA hydratase: echA5, echA3, echA1, MCHIJ_10480, MCHIJ_17010, MCHIJ_19620, MCHIJ_20150, MCHIJ_20370, MCHIJ_20990, MCHIJ_22830, echA7, echA8, MCHIJ_25070, MCHIJ_25910, MCHIJ_28560, MCHIJ_30330, MCHIJ_41140, MCHIJ_42380, MCHIJ_44620, echA17, MCHIJ_48390; 3-hydroxyacyl-CoA dehydrogenase / enoyl-CoA hydratase / 3-hydroxybutyryl-CoA epimerase: MCHIJ_02140, MCHIJ_22220, MCHIJ_36510, MCHIJ_37010.
(S)-3-Hydroxybutanoyl-CoA <=> Acetoacetyl-CoA. (S)-3-Hydroxybutanoyl-CoA + NAD+ <=> Acetoacetyl-CoA + NADH + H+ (R01975, EC 1.1.1.35). Catalysed by 3-hydroxyacyl-CoA dehydrogenase: MCHIJ_08190, MCHIJ_23550; 3-hydroxyacyl-CoA dehydrogenase / enoyl-CoA hydratase / 3-hydroxybutyryl-CoA epimerase: MCHIJ_02140, MCHIJ_22220, MCHIJ_36510, MCHIJ_37010.
Acetoacetyl-CoA <=> Acetyl-CoA. 2 Acetyl-CoA <=> CoA + Acetoacetyl-CoA (R00238, EC 2.3.1.16, 2.3.1.9). Catalysed by acetyl-CoA C-acetyltransferase: MCHIJ_02130, fadA2 (MCHIJ_06910), fadA6 (MCHIJ_19550), MCHIJ_19690, MCHIJ_20080, MCHIJ_20890, MCHIJ_21130, MCHIJ_22210, MCHIJ_23440, MCHIJ_25090, MCHIJ_28210, MCHIJ_36500, MCHIJ_37000, MCHIJ_37900, MCHIJ_49720; acetyl-CoA acyltransferase: MCHIJ_07070, ltp1_2, MCHIJ_25850, MCHIJ_28890.
(2S)-Ethylmalonyl-CoA <=> (2R)-Ethylmalonyl-CoA (R09979, EC 5.1.99.1). Catalysed by methylmalonyl-CoA/ethylmalonyl-CoA epimerase: mce.
Oxaloacetate + Acetyl-CoA <=> Citrate. Citrate + CoA <=> Acetyl-CoA + H2O + Oxaloacetate (R00351, EC 2.3.3.1, 2.3.3.5). Catalysed by citrate synthase: MCHIJ_22690, gltA (MCHIJ_22720), gltA1.
Isocitrate <=> Oxalosuccinate. Isocitrate + NADP+ <=> Oxalosuccinate + NADPH + H+ (R01899, EC 1.1.1.42). Catalysed by isocitrate dehydrogenase: MCHIJ_37090.
Oxalosuccinate <=> 2-Oxoglutarate. Oxalosuccinate <=> 2-Oxoglutarate + CO2 (R00268, EC 1.1.1.42). Catalysed by isocitrate dehydrogenase: MCHIJ_37090.
2-Oxoglutarate <=> L-Glutamate. L-Glutamate + NADP+ + H2O <=> 2-Oxoglutarate + Ammonia + NADPH + H+ (R00248, EC 1.4.1.13, 1.4.1.4). Catalysed by glutamate dehydrogenase (NADP+): MCHIJ_23990; glutamate synthase (NADPH) large chain: MCHIJ_16000; glutamate synthase (NADPH) small chain: gltD (MCHIJ_16010).
5-Aminopentanoate <=> 5-Oxopentanoate. 5-Aminopentanoate + 2-Oxoglutarate <=> 5-Oxopentanoate + L-Glutamate (R02274, EC 2.6.1.48). Catalysed by 4-aminobutyrate aminotransferase / (S)-3-amino-2-methylpropionate transaminase / 5-aminovalerate transaminase: gabT (MCHIJ_42910).

The pathway described above: Microbial metabolism in diverse environments - Mycolicibacterium chitae
KEGG pathway mcht01120
Class: Pathway map
